Path2Models BMID000000141405: Steroid degradation
Organism: Acinetobacter baumannii (strain AYE)
8 reactions and 3 genes.
The model assigns no subsystems; reactions are grouped by the KEGG pathway of their KEGG reaction, so a group may be only a fragment of its pathway. Arrows are two-way because the pipeline did not curate directions.

1. cholest-4-en-3-one,NADH:oxygen oxidoreductase (26-hydroxylating), EC 1.14.13.141
   H2O + 3-oxocholest-4-en-26-ol + NAD(+) <-> H(+) + NADH(2-) + dioxygen + cholest-4-en-3-one  (intracellular)
   KEGG R09859

2. Cholesterol:oxygen oxidoreductase, EC 1.1.3.6
   cholesterol + dioxygen <-> hydrogen peroxide + cholest-4-en-3-one  (intracellular)
   Genes: MetaCyc_GJXF_2519_MONOMER
   KEGG R01459

3. androsta-1,4-diene-3,17-dione,NADH:oxygen oxidoreductase (9alpha-hydroxylating), EC 1.14.13.142
   H2O + 9alpha-hydroxyandrosta-1,4-diene-3,17-dione + NAD(+) <-> H(+) + NADH(2-) + androsta-1,4-diene-3,17-dione + dioxygen  (intracellular)
   Genes: MetaCyc_GJXF_2283_MONOMER
   KEGG R09860

4. androstenedione:acceptor Delta1-oxidoreductase, EC 1.3.99.4
   androstenedione + an oxidized electron acceptor <-> AH2 + androsta-1,4-diene-3,17-dione  (intracellular)
   KEGG R09884

5. 3,4-Dihydroxy-9,10-secoandrosta-1,3,5(10)-triene-9,17-dione:oxygen 4,5-oxidoreductase (decyclizing), EC 1.13.11.25
   H(+) + 3-Hydroxy-5,9,17-trioxo-4,5:9,10-disecoandrosta-1(10),2-dien-4-oate <-> 3,4-dihydroxy-9,10-secoandrosta-1,3,5(10)-triene-9,17-dione + dioxygen  (intracellular)
   KEGG R04597

6. 3-hydroxy-9,10-secoandrosta-1,3,5(10)-triene-9,17-dione,FMNH2:oxygen oxidoreductase, EC 1.14.14.12
   H(+) + H2O + 3,4-dihydroxy-9,10-secoandrosta-1,3,5(10)-triene-9,17-dione + flavin mononucleotide <-> FMNH2 + dioxygen + 3-hydroxy-9,10-secoandrosta-1,3,5(10)-triene-9,17-dione  (intracellular)
   Genes: MetaCyc_GJXF_1653_MONOMER
   KEGG R09819

7. R09885
   3-hydroxy-9,10-secoandrosta-1,3,5(10)-triene-9,17-dione <-> 9alpha-hydroxyandrosta-1,4-diene-3,17-dione  (intracellular)
   KEGG R09885

8. 4,5:9,10-diseco-3-hydroxy-5,9,17-trioxoandrosta-1(10),2-diene-4-oate hydrolase ( (2Z,4Z)-2-hydroxyhexa-2,4-dienoate-forming), EC 3.7.1.17
   H2O + 3-Hydroxy-5,9,17-trioxo-4,5:9,10-disecoandrosta-1(10),2-dien-4-oate <-> H(+) + 2-Hydroxy-cis-hex-2,4-dienoate + 9,17-dioxo-1,2,3,4,10,19-hexanorandrostan-5-oate  (intracellular)
   KEGG R09883